mixed acid fermentation in an organism or community that the file does not name
Subsystem of Generated by homology with MetaCyc database (JunGeng/Microbiota-D3), a genome-scale metabolic model of an organism or community that the file does not name. It holds 8 reactions and 12 genes.

1. fumarase;fumarate hydratase;fumarase C;fumarase A;fumarase B, EC 4.2.1.2
   (S)-malate <-> fumarate + H2O  (system)
   Genes: WP_002569314.1 or WP_002578248.1

2. formate hydrogenlyase complex
   formate + H+ -> CO2 + H2  (system)
   Genes: WP_002575098.1

3. citrate synthase, EC 2.3.3.16, 2.3.3.1
   acetyl-CoA + oxaloacetate + H2O -> citrate + CoA + H+  (system)
   Genes: WP_002567746.1 or WP_002574968.1

4. acetate kinase, EC 2.7.2.1
   acetate + ATP <-> acetyl phosphate + ADP  (system)
   Genes: WP_002564326.1

5. phosphate acetyltransferase;phosphotransacetylase, EC 2.3.1.8
   acetyl-CoA + phosphate <-> acetyl phosphate + CoA  (system)
   Genes: WP_002564327.1 or WP_002573872.1 or WP_002577679.1

6. isocitrate dehydrogenase;NADP-dependent isocitrate dehydrogenase;NADP+-dependent isocitrate dehydrogenase, EC 1.1.1.42
   NADP+ + D-threo-isocitrate <-> 2-oxoglutarate + CO2 + NADPH  (system)
   Genes: WP_002576970.1

7. pyruvate formate-lyase;pyruvate formate lyase, EC 2.3.1.54
   acetyl-CoA + formate <-> CoA + pyruvate  (system)
   Genes: WP_002566902.1

8. pyruvate kinase, EC 2.7.1.40
   ADP + phosphoenolpyruvate + H+ -> ATP + pyruvate  (system)
   Genes: WP_002567945.1